One subsystem of Stanieria-Cyanosphaera (paromita98/RECONSTRUCTION-OF-GENOME-SCALE-METABOLIC-MODEL), a genome-scale metabolic model of Stanieria cyanosphaera: 12 reactions.

1. 3-Hydroxypropionyl-CoA hydro-lyase, EC 4.2.1.116
   3-Hydroxypropanoyl-CoA <-> H2O + Acrylyl-CoA  (cytosol)

2. myristoyl-CoA:acetylCoA C-myristoyltransferase, EC 2.3.1.9, 2.3.1.16
   Acetyl-CoA + Myristoyl-CoA <-> CoA + 3-Oxopalmitoyl-CoA  (cytosol)

3. (S)-3-Hydroxyhexadecanoyl-CoA:NAD+ oxidoreductase, EC 1.1.1.35
   NAD + (S)-3-Hydroxyhexadecanoyl-CoA <-> H+ + NADH + 3-Oxopalmitoyl-CoA  (cytosol)

4. (S)-3-Hydroxydodecanoyl-CoA:NAD+ oxidoreductase, EC 1.1.1.35
   NAD + (S)-3-Hydroxydodecanoyl-CoA <-> H+ + NADH + 3-Oxododecanoyl-CoA  (cytosol)

5. (S)-Hydroxydecanoyl-CoA:NAD+ oxidoreductase, EC 1.1.1.35
   NAD + (S)-Hydroxydecanoyl-CoA <-> H+ + NADH + 3-Oxodecanoyl-CoA  (cytosol)

6. (S)-Hydroxyoctanoyl-CoA:NAD+ oxidoreductase, EC 1.1.1.35
   NAD + (S)-Hydroxyoctanoyl-CoA <-> H+ + NADH + 3-Oxooctanoyl-CoA  (cytosol)

7. (S)-Hydroxyhexanoyl-CoA:NAD+ oxidoreductase, EC 1.1.1.35
   NAD + (S)-Hydroxyhexanoyl-CoA <-> H+ + NADH + 3-Oxohexanoyl-CoA  (cytosol)

8. (3S)-3-Hydroxyacyl-CoA:NAD+ oxidoreductase, EC 1.1.1.35
   NAD + (S)-3-Hydroxyacyl-CoA <-> H+ + NADH + 3-Oxoacyl-CoA  (cytosol)

9. (S)-3-Hydroxytetradecanoyl-CoA:NAD+ oxidoreductase, EC 1.1.1.35
   H+ + NADH + 3-Oxotetradecanoyl-CoA -> NAD + (S)-3-Hydroxytetradecanoyl-CoA  (cytosol)

10. rxn07680, EC 1.1.1.35
   NAD + 3-Hydroxy-OPC8-CoA <-> H+ + NADH + 3-Oxo-OPC8-CoA  (cytosol)

11. rxn07684, EC 1.1.1.35
   NAD + 3-Hydroxy-OPC6-CoA <-> H+ + NADH + 3-Oxo-OPC6-CoA  (cytosol)

12. rxn07688, EC 1.1.1.35
   NAD + 3-Hydroxy-OPC4-CoA <-> H+ + NADH + 3-Oxo-OPC4-CoA  (cytosol)

Subsystem: Spodoptera littoralis pheromone biosynthesis